beta-Alanine metabolism in Pseudomonas aeruginosa PAO1
Subsystem of Pseudomonas_aeruginosa_PAO1_SEED_model (cdanielmachado/carveme_paper), a genome-scale metabolic model of Pseudomonas aeruginosa PAO1. It holds 11 reactions and 45 genes.
The model file names no subsystems; reactions are grouped by the subsystem or pathway that their identifiers have in BiGG, VMH, KEGG or MetaCyc, so a group may be only a fragment of its pathway.

1. 3 Oxopropanoate NAD plus oxidoreductase decarboxylating CoA acetylating, EC 1.2.1.18, 1.2.1.27
   NAD + CoA + 3-Oxopropanoate <=> NADH + CO2 + Acetyl-CoA  (cytosol_0)
   Genes: (mmsA [PA3570] or PA0747 or mmsA [NP_252260.1] or PA0130) or gabD [PA0265]

2. 3 Oxopropanoate NADP plus oxidoreductase decarboxylating CoA acetylating, EC 1.2.1.18
   NADP + CoA + 3-Oxopropanoate <=> NADPH + CO2 + Acetyl-CoA  (cytosol_0)
   Genes: gabD [PA0265]

3. N-Acetyl-beta-alanine amidohydrolase, EC 3.5.1.21
   H2O + N-Acetyl-beta-alanine <=> Acetate + beta-Alanine  (cytosol_0)
   Genes: PA3758 or PA3758 [NP_252447.1]

4. L-Alanine:3-oxopropanoate aminotransferase, EC 2.6.1.18
   L-Alanine + 3-Oxopropanoate <=> Pyruvate + beta-Alanine  (cytosol_0)
   Genes: spuC [PA0299] or PA0221 or PA0132 or PA5313 or PA4805

5. 3 aminopropanal NAD plus oxidoreductase, EC 1.2.1.-, 1.2.1.19, 1.2.1.3
   NADH + 2 H+ + beta-Alanine <=> H2O + NAD + 3-Aminopropanal  (cytosol_0)
   Genes: PA2217 [NP_250907.1] or PA0366 or PA4189 or PA1027 [NP_249718.1] or PA0747 [NP_249438.1] or PA5312 or PA4899 [NP_253586.1] or PA0219 [NP_248910.1] or PA2125 [NP_250815.1] or PA0219 or PA2378 [NP_251068.1] or PA1601 [NP_250292.1] or PA4022 or PA3504 [NP_252194.1] or PA4073 [NP_252762.1] or exaC [PA1984] or PA4022 [NP_252711.1] or PA5312 [NP_253999.1] or PA4189 [NP_252878.1]

6. Pantoate beta alanine ligase AMP forming, EC 6.3.2.1
   ATP + beta-Alanine + Pantoate => PPi + AMP + 2 H+ + PAN  (cytosol_0)
   Genes: panC [PA4730] or panC [NP_253418.1]

7. rxn02261, EC 3.1.2.4
   CoA + 2 H+ + Hydracrylic acid <=> H2O + 3-Hydroxypropanoyl-CoA  (cytosol_0)
   Genes: PA0744

8. 3-Hydroxypropionyl-CoA hydro-lyase, EC 4.2.1.116, 4.2.1.17
   3-Hydroxypropanoyl-CoA <=> H2O + Acrylyl-CoA  (cytosol_0)
   Genes: (PA0744 [NP_249435.1] or PA4980 or PA1240 or PA5188 or PA1821 [NP_250512.1] or PA3426 or PA4980 [NP_253667.1] or PA2841 or PA1748 [NP_250439.1] or PA0745 [NP_249436.1] or PA3591 [NP_252281.1] or faoA [PA3014] or PA1240 [NP_249931.1] or PA1629 [NP_250320.1] or PA2767 or PA3426 [NP_252116.1] or PA1021 [NP_249712.1] or PA4330 [NP_253020.1] or PA4330 or PA2767 [NP_251457.1] or PA2841 [NP_251531.1]) or (edd [PA3194] or edd [NP_251884.1])

9. beta alanyl CoA ammonia lyase acryloyl CoA forming, EC 4.3.1.6
   beta-Alanyl-CoA <=> NH3 + Acrylyl-CoA  (cytosol_0)
   Genes: argH [NP_253950.1] or argH [PA5263]

10. Propanoyl-CoA:(acceptor) 2,3-oxidoreductase, EC 1.3.99.3
   FAD + 2 H+ + Propionyl-CoA <=> Acrylyl-CoA + FADH2  (cytosol_0)
   Genes: pslM [PA2243]

11. L aspartate 1 carboxy lyase beta alanine forming, EC 4.1.1.11, 4.1.1.15
   L-Aspartate + H+ => CO2 + beta-Alanine  (cytosol_0)
   Genes: panD [PA4731] or speA [NP_253526.1]